Asparagine metabolism in Saccharomyces cerevisiae S288C
Subsystem of iFF708 (Sophlechim/Modelagem-in-silico-de-plataformas-microbianas-em-escala-gen-mica), a genome-scale metabolic model of Saccharomyces cerevisiae S288C. It holds 4 reactions and 4 genes.

1. L-asparaginase 1 (ASP1), EC 3.5.1.1
   L-asparagine_C4H8N2O3 → L-aspartate_C4H7NO4 + NH3_H3N  (cytosol)
   Genes: ASP1 [YDR321W]

2. L-asparaginase 2 (ASP34), EC 3.5.1.1
   L-asparagine_C4H8N2O3 → L-aspartate_C4H7NO4 + NH3_H3N  (cytosol)
   Genes: ASP3-4 [YLR160C]

3. L-asparaginase 2 (ASP33), EC 3.5.1.1
   L-asparagine_C4H8N2O3 → L-aspartate_C4H7NO4 + NH3_H3N  (cytosol)
   Genes: ASP3-3 [YLR158C]

4. L-asparaginase 2 (ASP31), EC 3.5.1.1
   L-asparagine_C4H8N2O3 → L-aspartate_C4H7NO4 + NH3_H3N  (cytosol)
   Genes: ASP3-1 [YLR155C]

Genes: ASP1, ASP3-4, ASP3-3, ASP3-1